One subsystem of Chryseobacterium_0 (cgj-tang/MAMBO_MCMC_run), a genome-scale metabolic model of an organism or community that the file does not name: 18 reactions and 10 genes.
The model file names no subsystems; reactions are grouped by the subsystem or pathway that their identifiers have in BiGG, VMH, KEGG or MetaCyc, so a group may be only a fragment of its pathway.

1. (S)-3-Hydroxytetradecanoyl-CoA hydro-lyase, EC 4.2.1.17, 4.2.1.74
   (S)-3-Hydroxytetradecanoyl-CoA <=> H2O + (2E)-Tetradecenoyl-CoA  (cytosol_0)
   Genes: (kb|g.1984.peg.4193) or (kb|g.1984.peg.4624) or (kb|g.1984.peg.4650)

2. Lauroyl-CoA:acetyl-CoA C-acyltransferase, EC 2.3.1.16
   Acetyl-CoA + Lauroyl-CoA <=> CoA + 3-Oxotetradecanoyl-CoA  (cytosol_0)
   Genes: (kb|g.1984.peg.3870) or (kb|g.1984.peg.4026) or (kb|g.1984.peg.2781)

3. (S)-3-Hydroxytetradecanoyl-CoA:NAD+ oxidoreductase, EC 1.1.1.211, 1.1.1.35
   NAD + (S)-3-Hydroxytetradecanoyl-CoA <=> NADH + H+ + 3-Oxotetradecanoyl-CoA  (cytosol_0)
   Genes: ((kb|g.1984.peg.2519) or (kb|g.1984.peg.5043)) and (kb|g.1984.peg.2519)

4. (S)-Hydroxydecanoyl-CoA:NAD+ oxidoreductase, EC 1.1.1.211, 1.1.1.35
   NAD + (S)-Hydroxydecanoyl-CoA <=> NADH + H+ + 3-Oxodecanoyl-CoA  (cytosol_0)
   Genes: ((kb|g.1984.peg.2519) or (kb|g.1984.peg.5043)) and (kb|g.1984.peg.2519)

5. Octanoyl-CoA:acetyl-CoA C-acyltransferase, EC 2.3.1.16
   Acetyl-CoA + Octanoyl-CoA <=> CoA + 3-Oxodecanoyl-CoA  (cytosol_0)
   Genes: (kb|g.1984.peg.3870) or (kb|g.1984.peg.4026) or (kb|g.1984.peg.2781)

6. (S)-Hydroxydecanoyl-CoA hydro-lyase, EC 4.2.1.17, 4.2.1.74
   (S)-Hydroxydecanoyl-CoA <=> H2O + (2E)-Decenoyl-CoA  (cytosol_0)
   Genes: (kb|g.1984.peg.4193) or (kb|g.1984.peg.4624) or (kb|g.1984.peg.4650)

7. (S)-3-Hydroxydodecanoyl-CoA hydro-lyase, EC 4.2.1.17, 4.2.1.74
   (S)-3-Hydroxydodecanoyl-CoA <=> H2O + (2E)-Dodecenoyl-CoA  (cytosol_0)
   Genes: (kb|g.1984.peg.4193) or (kb|g.1984.peg.4624) or (kb|g.1984.peg.4650)

8. Hexanoyl-CoA:acetyl-CoA C-acyltransferase, EC 2.3.1.16
   Acetyl-CoA + Hexanoyl-CoA <=> CoA + 3-Oxooctanoyl-CoA  (cytosol_0)
   Genes: (kb|g.1984.peg.3870) or (kb|g.1984.peg.4026) or (kb|g.1984.peg.2781)

9. (S)-Hydroxyoctanoyl-CoA:NAD+ oxidoreductase, EC 1.1.1.211, 1.1.1.35
   NAD + (S)-Hydroxyoctanoyl-CoA <=> NADH + H+ + 3-Oxooctanoyl-CoA  (cytosol_0)
   Genes: ((kb|g.1984.peg.2519) or (kb|g.1984.peg.5043)) and (kb|g.1984.peg.2519)

10. (S)-3-Hydroxyhexadecanoyl-CoA:NAD+ oxidoreductase, EC 1.1.1.211, 1.1.1.35
   NAD + (S)-3-Hydroxyhexadecanoyl-CoA <=> NADH + H+ + 3-Oxopalmitoyl-CoA  (cytosol_0)
   Genes: ((kb|g.1984.peg.2519) or (kb|g.1984.peg.5043)) and (kb|g.1984.peg.2519)

11. myristoyl-CoA:acetylCoA C-myristoyltransferase, EC 2.3.1.155, 2.3.1.16
   Acetyl-CoA + Myristoyl-CoA <=> CoA + 3-Oxopalmitoyl-CoA  (cytosol_0)
   Genes: (kb|g.1984.peg.3870) or (kb|g.1984.peg.4026) or (kb|g.1984.peg.2781)

12. (S)-3-Hydroxydodecanoyl-CoA:NAD+ oxidoreductase, EC 1.1.1.211, 1.1.1.35
   NAD + (S)-3-Hydroxydodecanoyl-CoA <=> NADH + H+ + 3-Oxododecanoyl-CoA  (cytosol_0)
   Genes: ((kb|g.1984.peg.2519) or (kb|g.1984.peg.5043)) and (kb|g.1984.peg.2519)

13. Decanoyl-CoA:acetyl-CoA C-acyltransferase, EC 2.3.1.16
   Acetyl-CoA + Decanoyl-CoA <=> CoA + 3-Oxododecanoyl-CoA  (cytosol_0)
   Genes: (kb|g.1984.peg.3870) or (kb|g.1984.peg.4026) or (kb|g.1984.peg.2781)

14. (S)-Hydroxyhexanoyl-CoA hydro-lyase, EC 4.2.1.-, 4.2.1.17, 4.2.1.74
   (S)-Hydroxyhexanoyl-CoA <=> H2O + (2E)-Hexenoyl-CoA  (cytosol_0)
   Genes: (kb|g.1984.peg.4193) or (kb|g.1984.peg.4624) or (kb|g.1984.peg.4650)

15. Acetyl-CoA:acetyl-CoA C-acetyltransferase, EC 2.3.1.16, 2.3.1.9
   Acetyl-CoA + Butyryl-CoA <=> CoA + 3-Oxohexanoyl-CoA  (cytosol_0)
   Genes: ((kb|g.1984.peg.3870) or (kb|g.1984.peg.4026) or (kb|g.1984.peg.2781)) or ((kb|g.1984.peg.3870) or (kb|g.1984.peg.4026) or (kb|g.1984.peg.2781) or (kb|g.1984.peg.2296) or (kb|g.1984.peg.438))

16. (S)-Hydroxyhexanoyl-CoA:NAD+ oxidoreductase, EC 1.1.1.211, 1.1.1.35
   NAD + (S)-Hydroxyhexanoyl-CoA <=> NADH + H+ + 3-Oxohexanoyl-CoA  (cytosol_0)
   Genes: ((kb|g.1984.peg.2519) or (kb|g.1984.peg.5043)) and (kb|g.1984.peg.2519)

17. (S)-3-Hydroxyhexadecanoyl-CoA hydro-lyase, EC 4.2.1.17, 4.2.1.74
   (S)-3-Hydroxyhexadecanoyl-CoA <=> H2O + (2E)-Hexadecenoyl-CoA  (cytosol_0)
   Genes: (kb|g.1984.peg.4193) or (kb|g.1984.peg.4624) or (kb|g.1984.peg.4650)

18. (S)-Hydroxyoctanoyl-CoA hydro-lyase, EC 4.2.1.17, 4.2.1.74
   (S)-Hydroxyoctanoyl-CoA <=> H2O + (2E)-Octenoyl-CoA  (cytosol_0)
   Genes: (kb|g.1984.peg.4193) or (kb|g.1984.peg.4624) or (kb|g.1984.peg.4650)

Subsystem: Fatty acid elongation